Pathway: Biosynthesis of amino acids - Planococcus donghaensis
KEGG pathway pdg01230
Organism: Planococcus donghaensis (Prokaryotes > Bacteria > Bacilli > Planococcus)
Derived from the reference map by orthology, which does not show that the pathway is active here.
Class: Pathway map

This map presents a modular architecture of the biosynthesis pathways of twenty amino acids, which may be viewed as consisting of the core part and its extensions. The core part is the KEGG module for conversion of three-carbon compounds from glyceraldehyde-3P to pyruvate, together with the pathways around serine and glycine. This KEGG module is the most conserved one in the KEGG MODULE database and is found in almost all the completely sequenced genomes. The extensions are the pathways containing the reaction modules RM001, RM033, RM032, and RM002 for biosynthesis of branched-chain amino acids (left) and basic amino acids (bottom), and the pathways for biosynthesis of histidine and aromatic amino acids (top right). It is interesting to note that the so-called essential amino acids that cannot be synthesized in human and other organisms generally appear in these extensions. Furthermore, the bottom extension of basic amino acids appears to be most divergent containing multiple pathways for lysine biosynthesis and multiple gene sets for arginine biosynthesis.

## Valine/isoleucine biosynthesis, pyruvate => valine / 2-oxobutanoate => isoleucine (module M00019, complete in this genome)
1. Pyruvate => (S)-2-Acetolactate. (S)-2-Acetolactate + CO2 <=> 2 Pyruvate (R00226, EC 2.2.1.6). Catalysed by acetolactate synthase I/II/III large subunit: BCM40_15515; acetolactate synthase I/III small subunit: BCM40_15510.
2. (S)-2-Acetolactate <=> 3-Hydroxy-3-methyl-2-oxobutanoic acid (R05071, EC 1.1.1.86). Catalysed by ketol-acid reductoisomerase: BCM40_15505.
3. 3-Hydroxy-3-methyl-2-oxobutanoic acid => (R)-2,3-Dihydroxy-3-methylbutanoate. (R)-2,3-Dihydroxy-3-methylbutanoate + NADP+ <=> 3-Hydroxy-3-methyl-2-oxobutanoic acid + NADPH + H+ (R04440, EC 1.1.1.86). Catalysed by ketol-acid reductoisomerase: BCM40_15505.
  Alternative to steps 2-3: (S)-2-Acetolactate => (R)-2,3-Dihydroxy-3-methylbutanoate. (R)-2,3-Dihydroxy-3-methylbutanoate + NADP+ <=> (S)-2-Acetolactate + NADPH + H+ (R04439, EC 1.1.1.86). Catalysed by ketol-acid reductoisomerase: BCM40_15505.
4. (R)-2,3-Dihydroxy-3-methylbutanoate => 3-Methyl-2-oxobutanoic acid. (R)-2,3-Dihydroxy-3-methylbutanoate <=> 3-Methyl-2-oxobutanoic acid + H2O (R04441, EC 4.2.1.9). Catalysed by dihydroxy-acid dehydratase: BCM40_12070.
5. 3-Methyl-2-oxobutanoic acid <=> L-Valine. L-Valine + 2-Oxoglutarate <=> 3-Methyl-2-oxobutanoic acid + L-Glutamate (R01214, EC 2.6.1.42). Catalysed by branched-chain amino acid aminotransferase: BCM40_00465, BCM40_15520.
6. New starting compound: 2-Oxobutanoate => (S)-2-Aceto-2-hydroxybutanoate. Pyruvate + 2-Oxobutanoate <=> (S)-2-Aceto-2-hydroxybutanoate + CO2 (R08648, EC 2.2.1.6). Catalysed by acetolactate synthase I/II/III large subunit: BCM40_15515; acetolactate synthase I/III small subunit: BCM40_15510.
7. (S)-2-Aceto-2-hydroxybutanoate <=> (R)-3-Hydroxy-3-methyl-2-oxopentanoate (R05069, EC 1.1.1.86). Catalysed by ketol-acid reductoisomerase: BCM40_15505.
8. (R)-3-Hydroxy-3-methyl-2-oxopentanoate => (R)-2,3-Dihydroxy-3-methylpentanoate. (R)-2,3-Dihydroxy-3-methylpentanoate + NADP+ <=> (R)-3-Hydroxy-3-methyl-2-oxopentanoate + NADPH + H+ (R05068, EC 1.1.1.86). Catalysed by ketol-acid reductoisomerase: BCM40_15505.
9. (R)-2,3-Dihydroxy-3-methylpentanoate => (S)-3-Methyl-2-oxopentanoic acid. (R)-2,3-Dihydroxy-3-methylpentanoate <=> (S)-3-Methyl-2-oxopentanoic acid + H2O (R05070, EC 4.2.1.9). Catalysed by dihydroxy-acid dehydratase: BCM40_12070.
10. (S)-3-Methyl-2-oxopentanoic acid <=> L-Isoleucine. L-Isoleucine + 2-Oxoglutarate <=> (S)-3-Methyl-2-oxopentanoic acid + L-Glutamate (R02199, EC 2.6.1.42). Catalysed by branched-chain amino acid aminotransferase: BCM40_00465, BCM40_15520.

## Lysine biosynthesis, acetyl-DAP pathway, aspartate => lysine (module M00525, complete in this genome)
1. L-Aspartate => 4-Phospho-L-aspartate. ATP + L-Aspartate <=> ADP + 4-Phospho-L-aspartate (R00480, EC 2.7.2.4). Catalysed by aspartate kinase: BCM40_04360, BCM40_09685.
2. 4-Phospho-L-aspartate => L-Aspartate 4-semialdehyde. L-Aspartate 4-semialdehyde + Orthophosphate + NADP+ <=> 4-Phospho-L-aspartate + NADPH + H+ (R02291, EC 1.2.1.11). Catalysed by aspartate-semialdehyde dehydrogenase: BCM40_05855.
3. L-Aspartate 4-semialdehyde => (2S,4S)-4-Hydroxy-2,3,4,5-tetrahydrodipicolinate. L-Aspartate 4-semialdehyde + Pyruvate <=> (2S,4S)-4-Hydroxy-2,3,4,5-tetrahydrodipicolinate + H2O (R10147, EC 4.3.3.7). Catalysed by 4-hydroxy-tetrahydrodipicolinate synthase: BCM40_01495.
4. (2S,4S)-4-Hydroxy-2,3,4,5-tetrahydrodipicolinate => 2,3,4,5-Tetrahydrodipicolinate. 2,3,4,5-Tetrahydrodipicolinate + NAD+ + H2O <=> (2S,4S)-4-Hydroxy-2,3,4,5-tetrahydrodipicolinate + NADH + H+ (R04198, EC 1.17.1.8). Catalysed by 4-hydroxy-tetrahydrodipicolinate reductase: BCM40_06385. Alternatively: 2,3,4,5-Tetrahydrodipicolinate + NADP+ + H2O <=> (2S,4S)-4-Hydroxy-2,3,4,5-tetrahydrodipicolinate + NADPH + H+ (R04199, EC 1.17.1.8). Catalysed by 4-hydroxy-tetrahydrodipicolinate reductase: BCM40_06385.
5. 2,3,4,5-Tetrahydrodipicolinate => N-Acetyl-L-2-amino-6-oxopimelate. 2,3,4,5-Tetrahydrodipicolinate + Acetyl-CoA + H2O <=> N-Acetyl-L-2-amino-6-oxopimelate + CoA (R04364, EC 2.3.1.89). Catalysed by tetrahydrodipicolinate N-acetyltransferase: BCM40_05005.
6. N-Acetyl-L-2-amino-6-oxopimelate => N6-Acetyl-LL-2,6-diaminoheptanedioate. N6-Acetyl-LL-2,6-diaminoheptanedioate + 2-Oxoglutarate <=> N-Acetyl-L-2-amino-6-oxopimelate + L-Glutamate (R04467, EC 2.6.1.-). Catalysed by aminotransferase: BCM40_04350.
7. N6-Acetyl-LL-2,6-diaminoheptanedioate => LL-2,6-Diaminoheptanedioate. N6-Acetyl-LL-2,6-diaminoheptanedioate + H2O <=> Acetate + LL-2,6-Diaminoheptanedioate (R02733, EC 3.5.1.47). Catalysed by N-acetyldiaminopimelate deacetylase: BCM40_05010.
8. LL-2,6-Diaminoheptanedioate <=> meso-2,6-Diaminoheptanedioate (R02735, EC 5.1.1.7). Catalysed by diaminopimelate epimerase: BCM40_07185.
9. meso-2,6-Diaminoheptanedioate => L-Lysine. meso-2,6-Diaminoheptanedioate <=> L-Lysine + CO2 (R00451, EC 4.1.1.20). Catalysed by diaminopimelate decarboxylase: BCM40_06120.

## Methionine biosynthesis, aspartate => homoserine => methionine (module M00017, complete in this genome)
1. L-Aspartate => 4-Phospho-L-aspartate. Reaction R00480 (BCM40_04360, BCM40_09685), as in step 1 of module M00525.
2. 4-Phospho-L-aspartate => L-Aspartate 4-semialdehyde. Reaction R02291 (BCM40_05855), as in step 2 of module M00525.
3. L-Aspartate 4-semialdehyde => L-Homoserine. L-Homoserine + NAD+ <=> L-Aspartate 4-semialdehyde + NADH + H+ (R01773, EC 1.1.1.3). Catalysed by homoserine dehydrogenase: BCM40_04365, BCM40_12105. Alternatively: L-Homoserine + NADP+ <=> L-Aspartate 4-semialdehyde + NADPH + H+ (R01775, EC 1.1.1.3). Catalysed by homoserine dehydrogenase: BCM40_04365, BCM40_12105.
4. L-Homoserine => O-Succinyl-L-homoserine. Succinyl-CoA + L-Homoserine <=> CoA + O-Succinyl-L-homoserine (R01777, EC 2.3.1.46). Catalysed by homoserine O-acetyltransferase/O-succinyltransferase: BCM40_02605.
5. O-Succinyl-L-homoserine => L-Cystathionine. O-Succinyl-L-homoserine + L-Cysteine <=> L-Cystathionine + Succinate (R03260, EC 2.5.1.48). Catalysed by cystathionine gamma-synthase: BCM40_04265, BCM40_04580, BCM40_12115.
6. From the product of step 3: L-Homoserine => O-Phospho-L-homoserine. ATP + L-Homoserine <=> ADP + O-Phospho-L-homoserine (R01771, EC 2.7.1.39). Catalysed by homoserine kinase: BCM40_04375.
7. O-Phospho-L-homoserine => L-Cystathionine. Reaction R13363. No gene is listed for this step.
8. L-Cystathionine => L-Homocysteine. L-Cystathionine + H2O <=> L-Homocysteine + Ammonia + Pyruvate (R01286, EC 4.4.1.13). Catalysed by cysteine-S-conjugate beta-lyase: BCM40_04260; cysteine-S-conjugate beta-lyase: BCM40_01095, BCM40_02035.
9. L-Homocysteine => L-Methionine. 5-Methyltetrahydrofolate + L-Homocysteine <=> Tetrahydrofolate + L-Methionine (R00946, EC 2.1.1.13). Catalysed by 5-methyltetrahydrofolate--homocysteine methyltransferase: BCM40_13250; methionine synthase / methylenetetrahydrofolate reductase (NADH): BCM40_13255.

## Histidine biosynthesis, PRPP => histidine (module M00026, complete in this genome)
1. 5-Phospho-alpha-D-ribose 1-diphosphate => 1-(5-Phospho-D-ribosyl)-ATP. 1-(5-Phospho-D-ribosyl)-ATP + Diphosphate <=> ATP + 5-Phospho-alpha-D-ribose 1-diphosphate (R01071, EC 2.4.2.17). Catalysed by ATP phosphoribosyltransferase: BCM40_11060; ATP phosphoribosyltransferase regulatory subunit: BCM40_11065.
2. 1-(5-Phospho-D-ribosyl)-ATP => Phosphoribosyl-AMP. 1-(5-Phospho-D-ribosyl)-ATP + H2O <=> Phosphoribosyl-AMP + Diphosphate (R04035, EC 3.6.1.31). Catalysed by phosphoribosyl-AMP cyclohydrolase / phosphoribosyl-ATP pyrophosphohydrolase: BCM40_11030.
3. Phosphoribosyl-AMP => 5-(5-Phospho-D-ribosylaminoformimino)-1-(5-phosphoribosyl)-imidazole-4-carboxamide. Phosphoribosyl-AMP + H2O <=> 5-(5-Phospho-D-ribosylaminoformimino)-1-(5-phosphoribosyl)-imidazole-4-carboxamide (R04037, EC 3.5.4.19). Catalysed by phosphoribosyl-AMP cyclohydrolase / phosphoribosyl-ATP pyrophosphohydrolase: BCM40_11030.
4. 5-(5-Phospho-D-ribosylaminoformimino)-1-(5-phosphoribosyl)-imidazole-4-carboxamide <=> N-(5'-Phospho-D-1'-ribulosylformimino)-5-amino-1-(5''-phospho-D-ribosyl)-4-imidazolecarboxamide (R04640, EC 5.3.1.16). Catalysed by phosphoribosylformimino-5-aminoimidazole carboxamide ribotide isomerase: BCM40_11040.
5. N-(5'-Phospho-D-1'-ribulosylformimino)-5-amino-1-(5''-phospho-D-ribosyl)-4-imidazolecarboxamide => D-erythro-1-(Imidazol-4-yl)glycerol 3-phosphate. N-(5'-Phospho-D-1'-ribulosylformimino)-5-amino-1-(5''-phospho-D-ribosyl)-4-imidazolecarboxamide + L-Glutamine <=> D-erythro-1-(Imidazol-4-yl)glycerol 3-phosphate + 1-(5'-Phosphoribosyl)-5-amino-4-imidazolecarboxamide + L-Glutamate (R04558, EC 4.3.2.10). Catalysed by imidazole glycerol-phosphate synthase subunit HisF: BCM40_11035; imidazole glycerol-phosphate synthase subunit HisH: BCM40_11045.
6. D-erythro-1-(Imidazol-4-yl)glycerol 3-phosphate => 3-(Imidazol-4-yl)-2-oxopropyl phosphate. D-erythro-1-(Imidazol-4-yl)glycerol 3-phosphate <=> 3-(Imidazol-4-yl)-2-oxopropyl phosphate + H2O (R03457, EC 4.2.1.19). Catalysed by imidazoleglycerol-phosphate dehydratase: BCM40_11050.
7. 3-(Imidazol-4-yl)-2-oxopropyl phosphate => L-Histidinol phosphate. L-Histidinol phosphate + 2-Oxoglutarate <=> 3-(Imidazol-4-yl)-2-oxopropyl phosphate + L-Glutamate (R03243, EC 2.6.1.9). Catalysed by histidinol-phosphate aminotransferase: BCM40_14685.
8. L-Histidinol phosphate => L-Histidinol. L-Histidinol phosphate + H2O <=> L-Histidinol + Orthophosphate (R03013, EC 3.1.3.15). Catalysed by histidinol-phosphatase (PHP family): BCM40_10080.
9. L-Histidinol => L-Histidinal. L-Histidinol + NAD+ <=> L-Histidinal + NADH + H+ (R03012, EC 1.1.1.23). Catalysed by histidinol dehydrogenase: BCM40_11055.
10. L-Histidinal => L-Histidine. L-Histidinal + H2O + NAD+ <=> L-Histidine + NADH + H+ (R01163, EC 1.1.1.23). Catalysed by histidinol dehydrogenase: BCM40_11055.

## Shikimate pathway, phosphoenolpyruvate + erythrose-4P => chorismate (module M00022, complete in this genome)
1. Phosphoenolpyruvate + D-Erythrose 4-phosphate => 2-Dehydro-3-deoxy-D-arabino-heptonate 7-phosphate. Phosphoenolpyruvate + D-Erythrose 4-phosphate + H2O <=> 2-Dehydro-3-deoxy-D-arabino-heptonate 7-phosphate + Orthophosphate (R01826, EC 2.5.1.54). Catalysed by 3-deoxy-7-phosphoheptulonate synthase / chorismate mutase: BCM40_10145.
2. 2-Dehydro-3-deoxy-D-arabino-heptonate 7-phosphate => 3-Dehydroquinate. 2-Dehydro-3-deoxy-D-arabino-heptonate 7-phosphate <=> 3-Dehydroquinate + Orthophosphate (R03083, EC 4.2.3.4). Catalysed by 3-dehydroquinate synthase: BCM40_06315.
3. 3-Dehydroquinate => 3-Dehydroshikimate. 3-Dehydroquinate <=> 3-Dehydroshikimate + H2O (R03084, EC 4.2.1.10). Catalysed by 3-dehydroquinate dehydratase II: BCM40_08815.
4. 3-Dehydroshikimate => Shikimate. Shikimate + NADP+ <=> 3-Dehydroshikimate + NADPH + H+ (R02413, EC 1.1.1.25). Catalysed by shikimate dehydrogenase: BCM40_09220.
5. Shikimate => Shikimate 3-phosphate. ATP + Shikimate <=> ADP + Shikimate 3-phosphate (R02412, EC 2.7.1.71). Catalysed by shikimate kinase: BCM40_08850, BCM40_14510.
6. Shikimate 3-phosphate => 5-O-(1-Carboxyvinyl)-3-phosphoshikimate. Phosphoenolpyruvate + Shikimate 3-phosphate <=> Orthophosphate + 5-O-(1-Carboxyvinyl)-3-phosphoshikimate (R03460, EC 2.5.1.19). Catalysed by 3-phosphoshikimate 1-carboxyvinyltransferase: BCM40_06330.
7. 5-O-(1-Carboxyvinyl)-3-phosphoshikimate => Chorismate. 5-O-(1-Carboxyvinyl)-3-phosphoshikimate <=> Chorismate + Orthophosphate (R01714, EC 4.2.3.5). Catalysed by chorismate synthase: BCM40_06310.

## Glycolysis, core module involving three-carbon compounds (module M00002, complete in this genome)
1. Glycerone phosphate <=> D-Glyceraldehyde 3-phosphate. D-Glyceraldehyde 3-phosphate <=> Glycerone phosphate (R01015, EC 5.3.1.1). Catalysed by triosephosphate isomerase (TIM): BCM40_10960.
2. D-Glyceraldehyde 3-phosphate <=> 3-Phospho-D-glyceroyl phosphate. D-Glyceraldehyde 3-phosphate + Orthophosphate + NAD+ <=> 3-Phospho-D-glyceroyl phosphate + NADH + H+ (R01061, EC 1.2.1.12, 1.2.1.59). Catalysed by glyceraldehyde 3-phosphate dehydrogenase (phosphorylating): BCM40_10970; glyceraldehyde-3-phosphate dehydrogenase (NAD(P)+) (phosphorylating): BCM40_09865. Alternatively: D-Glyceraldehyde 3-phosphate + Orthophosphate + NADP+ <=> 3-Phospho-D-glyceroyl phosphate + NADPH + H+ (R01063, EC 1.2.1.59). Catalysed by glyceraldehyde-3-phosphate dehydrogenase (NAD(P)+) (phosphorylating): BCM40_09865.
3. 3-Phospho-D-glyceroyl phosphate <=> 3-Phospho-D-glycerate. ATP + 3-Phospho-D-glycerate <=> ADP + 3-Phospho-D-glyceroyl phosphate (R01512, EC 2.7.2.3). Catalysed by phosphoglycerate kinase: BCM40_10965.
4. 3-Phospho-D-glycerate <=> 2-Phospho-D-glycerate. 2-Phospho-D-glycerate <=> 3-Phospho-D-glycerate (R01518, EC 5.4.2.11, 5.4.2.12). Catalysed by 2,3-bisphosphoglycerate-dependent phosphoglycerate mutase: BCM40_02100; 2,3-bisphosphoglycerate-independent phosphoglycerate mutase: BCM40_10955; 2,3-bisphosphoglycerate-dependent phosphoglycerate mutase: BCM40_00615.
5. 2-Phospho-D-glycerate <=> Phosphoenolpyruvate. 2-Phospho-D-glycerate <=> Phosphoenolpyruvate + H2O (R00658, EC 4.2.1.11). Catalysed by enolase 1/2/3: BCM40_10950.
6. Phosphoenolpyruvate => Pyruvate. ATP + Pyruvate <=> ADP + Phosphoenolpyruvate (R00200, EC 2.7.1.40). Catalysed by pyruvate kinase: BCM40_09935.

## Cysteine biosynthesis, methionine => cysteine (module M00609, complete in this genome)
1. L-Methionine => S-Adenosyl-L-methionine. Orthophosphate + Diphosphate + S-Adenosyl-L-methionine <=> ATP + L-Methionine + H2O (R00177, EC 2.5.1.6). Catalysed by S-adenosylmethionine synthetase: BCM40_10370.
2. S-Adenosyl-L-methionine <=> S-Adenosyl-L-homocysteine (R10404, EC 2.1.1.-). Catalysed by putative AdoMet-dependent methyltransferase: BCM40_02825.
3. S-Adenosyl-L-homocysteine => S-Ribosyl-L-homocysteine. S-Adenosyl-L-homocysteine + H2O <=> S-Ribosyl-L-homocysteine + Adenine (R00194, EC 3.2.2.9). Catalysed by adenosylhomocysteine nucleosidase: BCM40_08340, BCM40_09245, BCM40_12425.
4. S-Ribosyl-L-homocysteine => L-Homocysteine. S-Ribosyl-L-homocysteine <=> (S)-4,5-Dihydroxypentane-2,3-dione + L-Homocysteine (R01291, EC 4.4.1.21). Catalysed by S-ribosylhomocysteine lyase: BCM40_02830.
5. L-Homocysteine => L-Cystathionine. O-Acetyl-L-serine + L-Homocysteine <=> L-Cystathionine + Acetate (R10305, EC 2.5.1.134). Catalysed by cystathionine beta-synthase (O-acetyl-L-serine): BCM40_02835.
6. L-Cystathionine => L-Cysteine. L-Cystathionine + H2O <=> L-Cysteine + Ammonia + 2-Oxobutanoate (R01001, EC 4.4.1.1). Catalysed by cystathionine gamma-lyase / homocysteine desulfhydrase: BCM40_02840.

## Pentose phosphate pathway, non-oxidative phase, fructose-6P => ribose-5P (module M00007, complete in this genome)
1. D-Fructose 6-phosphate + D-Glyceraldehyde 3-phosphate <=> D-Erythrose 4-phosphate + D-Xylulose 5-phosphate (R01067, EC 2.2.1.1). Catalysed by transketolase: BCM40_06050.
2. D-Erythrose 4-phosphate + D-Fructose 6-phosphate <=> Sedoheptulose 7-phosphate + D-Glyceraldehyde 3-phosphate. Sedoheptulose 7-phosphate + D-Glyceraldehyde 3-phosphate <=> D-Erythrose 4-phosphate + D-Fructose 6-phosphate (R08575, EC 2.2.1.2). Catalysed by transaldolase: BCM40_03120.
3. Sedoheptulose 7-phosphate + D-Glyceraldehyde 3-phosphate <=> D-Ribose 5-phosphate + D-Xylulose 5-phosphate (R01641, EC 2.2.1.1). Catalysed by transketolase: BCM40_06050.
4. D-Xylulose 5-phosphate <=> D-Ribulose 5-phosphate. D-Ribulose 5-phosphate <=> D-Xylulose 5-phosphate (R01529, EC 5.1.3.1). Catalysed by ribulose-phosphate 3-epimerase: BCM40_05570.
5. D-Ribulose 5-phosphate <=> D-Ribose 5-phosphate. D-Ribose 5-phosphate <=> D-Ribulose 5-phosphate (R01056, EC 5.3.1.6). Catalysed by ribose 5-phosphate isomerase B: BCM40_03170.

## Citrate cycle, first carbon oxidation, oxaloacetate => 2-oxoglutarate (module M00010, complete in this genome)
1. Oxaloacetate + Acetyl-CoA => Citrate. Citrate + CoA <=> Acetyl-CoA + H2O + Oxaloacetate (R00351, EC 2.3.3.1, 2.3.3.5). Catalysed by citrate synthase: BCM40_15240, BCM40_16170; 2-methylcitrate synthase: BCM40_09925.
2. Citrate => Isocitrate. Citrate <=> cis-Aconitate + H2O (R01325, EC 4.2.1.3). Catalysed by aconitate hydratase A / 2-methylisocitrate dehydratase: BCM40_08530. Then: Isocitrate <=> cis-Aconitate + H2O (R01900, EC 4.2.1.3). Catalysed by aconitate hydratase A / 2-methylisocitrate dehydratase: BCM40_08530. Alternatively: Citrate <=> Isocitrate (R01324, EC 4.2.1.3). Catalysed by aconitate hydratase A / 2-methylisocitrate dehydratase: BCM40_08530.
3. Isocitrate => 2-Oxoglutarate. Isocitrate + NADP+ <=> Oxalosuccinate + NADPH + H+ (R01899, EC 1.1.1.42). Catalysed by isocitrate dehydrogenase: BCM40_09920. Then: Oxalosuccinate <=> 2-Oxoglutarate + CO2 (R00268, EC 1.1.1.42). Catalysed by isocitrate dehydrogenase: BCM40_09920. Alternatively: Isocitrate + NADP+ <=> 2-Oxoglutarate + CO2 + NADPH + H+ (R00267, EC 1.1.1.42). Catalysed by isocitrate dehydrogenase: BCM40_09920.

## Proline biosynthesis, glutamate => proline (module M00015, complete in this genome)
1. L-Glutamate => L-Glutamyl 5-phosphate. ATP + L-Glutamate <=> ADP + L-Glutamyl 5-phosphate (R00239, EC 2.7.2.11). Catalysed by glutamate 5-kinase: BCM40_00490, BCM40_03620.
2. L-Glutamyl 5-phosphate => L-Glutamate 5-semialdehyde. L-Glutamate 5-semialdehyde + Orthophosphate + NADP+ <=> L-Glutamyl 5-phosphate + NADPH + H+ (R03313, EC 1.2.1.41). Catalysed by glutamate-5-semialdehyde dehydrogenase: BCM40_00495, BCM40_03625.
3. L-Glutamate 5-semialdehyde => (S)-1-Pyrroline-5-carboxylate. L-Glutamate 5-semialdehyde <=> (S)-1-Pyrroline-5-carboxylate + H2O (R03314). Non-enzymatic.
4. (S)-1-Pyrroline-5-carboxylate => L-Proline. L-Proline + NADP+ <=> (S)-1-Pyrroline-5-carboxylate + NADPH + H+ (R01251, EC 1.5.1.2). Catalysed by pyrroline-5-carboxylate reductase: BCM40_08630.

## Arginine biosynthesis, ornithine => arginine (module M00844, complete in this genome)
1. Carbamoyl phosphate + L-Ornithine => L-Citrulline. Carbamoyl phosphate + L-Ornithine <=> Orthophosphate + L-Citrulline (R01398, EC 2.1.3.3). Catalysed by ornithine carbamoyltransferase: BCM40_15835.
2. L-Citrulline + L-Aspartate => N-(L-Arginino)succinate. ATP + L-Citrulline + L-Aspartate <=> AMP + Diphosphate + N-(L-Arginino)succinate (R01954, EC 6.3.4.5). Catalysed by argininosuccinate synthase: BCM40_08615.
3. N-(L-Arginino)succinate => L-Arginine + Fumarate. N-(L-Arginino)succinate <=> Fumarate + L-Arginine (R01086, EC 4.3.2.1). Catalysed by argininosuccinate lyase: BCM40_08610.

## Cysteine biosynthesis, serine => cysteine (module M00021, complete in this genome)
1. L-Serine => O-Acetyl-L-serine. L-Serine + Acetyl-CoA <=> O-Acetyl-L-serine + CoA (R00586, EC 2.3.1.30). Catalysed by serine O-acetyltransferase: BCM40_15620.
2. O-Acetyl-L-serine + Hydrogen sulfide => L-Cysteine. O-Acetyl-L-serine + Hydrogen sulfide <=> L-Cysteine + Acetate (R00897, EC 2.5.1.47). Catalysed by cysteine synthase: BCM40_12235, BCM40_15775.

## Tryptophan biosynthesis, chorismate => tryptophan (module M00023, partly present)
1. Chorismate => Anthranilate. Chorismate + Ammonia <=> Anthranilate + Pyruvate + H2O (R00985, EC 4.1.3.27). Catalysed by anthranilate synthase component I: BCM40_14725; anthranilate synthase component II: BCM40_14720. Alternatively: Chorismate + L-Glutamine <=> Anthranilate + Pyruvate + L-Glutamate (R00986, EC 4.1.3.27). Catalysed by anthranilate synthase component I: BCM40_14725; anthranilate synthase component II: BCM40_14720.
2. Anthranilate => N-(5-Phospho-D-ribosyl)anthranilate. N-(5-Phospho-D-ribosyl)anthranilate + Diphosphate <=> Anthranilate + 5-Phospho-alpha-D-ribose 1-diphosphate (R01073, EC 2.4.2.18). Catalysed by anthranilate phosphoribosyltransferase: BCM40_13860.
3. N-(5-Phospho-D-ribosyl)anthranilate => 1-(2-Carboxyphenylamino)-1-deoxy-D-ribulose 5-phosphate. Reaction R03509. No gene is listed for this step.
4. 1-(2-Carboxyphenylamino)-1-deoxy-D-ribulose 5-phosphate => Indoleglycerol phosphate. 1-(2-Carboxyphenylamino)-1-deoxy-D-ribulose 5-phosphate <=> Indoleglycerol phosphate + CO2 + H2O (R03508, EC 4.1.1.48). Catalysed by indole-3-glycerol phosphate synthase: BCM40_13855.
5. Indoleglycerol phosphate => L-Tryptophan. L-Serine + Indoleglycerol phosphate <=> L-Tryptophan + D-Glyceraldehyde 3-phosphate + H2O (R02722, EC 4.2.1.20). Catalysed by tryptophan synthase alpha chain: BCM40_13845; tryptophan synthase beta chain: BCM40_13850.

## Phenylalanine biosynthesis, chorismate => phenylpyruvate => phenylalanine (module M00024, partly present)
1. Chorismate <=> Prephenate (R01715, EC 5.4.99.5). Catalysed by chorismate mutase: BCM40_06320; chorismate mutase: BCM40_09425; 3-deoxy-7-phosphoheptulonate synthase / chorismate mutase: BCM40_10145.
2. Prephenate => Phenylpyruvate. Prephenate <=> Phenylpyruvate + H2O + CO2 (R01373, EC 4.2.1.51). Catalysed by prephenate dehydratase: BCM40_09420.
3. Phenylpyruvate => L-Phenylalanine. L-Phenylalanine + 2-Oxoglutarate <=> Phenylpyruvate + L-Glutamate (R00694, EC 2.6.1.1, 2.6.1.9). Catalysed by aspartate aminotransferase: BCM40_06435; histidinol-phosphate aminotransferase: BCM40_14685.

## Tyrosine biosynthesis, chorismate => HPP => tyrosine (module M00025, partly present)
1. Chorismate => Prephenate. Reaction R01715 (BCM40_06320, BCM40_09425, BCM40_10145), as in step 1 of module M00024.
2. Prephenate => 3-(4-Hydroxyphenyl)pyruvate. Prephenate + NAD+ <=> 3-(4-Hydroxyphenyl)pyruvate + CO2 + NADH + H+ (R01728, EC 1.3.1.12). Catalysed by prephenate dehydrogenase: BCM40_06325.
3. 3-(4-Hydroxyphenyl)pyruvate => L-Tyrosine. L-Tyrosine + 2-Oxoglutarate <=> 3-(4-Hydroxyphenyl)pyruvate + L-Glutamate (R00734, EC 2.6.1.1, 2.6.1.9). Catalysed by aspartate aminotransferase: BCM40_06435; histidinol-phosphate aminotransferase: BCM40_14685.

## Isoleucine biosynthesis, pyruvate => 2-oxobutanoate (module M00535, partly present)
1. Pyruvate => (R)-2-Methylmalate. Reaction R07399. No gene is listed for this step.
2. (R)-2-Methylmalate => 2-Methylmaleate. (R)-2-Methylmalate <=> 2-Methylmaleate + H2O (R03896, EC 4.2.1.35). Catalysed by 3-isopropylmalate/(R)-2-methylmalate dehydratase large subunit: BCM40_15490; 3-isopropylmalate/(R)-2-methylmalate dehydratase small subunit: BCM40_15485.
3. 2-Methylmaleate => D-erythro-3-Methylmalate. 2-Methylmaleate + H2O <=> D-erythro-3-Methylmalate (R03898, EC 4.2.1.35). Catalysed by 3-isopropylmalate/(R)-2-methylmalate dehydratase large subunit: BCM40_15490; 3-isopropylmalate/(R)-2-methylmalate dehydratase small subunit: BCM40_15485.
4. D-erythro-3-Methylmalate => 2-Oxobutanoate. 2-Oxobutanoate + CO2 + NADH + H+ <=> D-erythro-3-Methylmalate + NAD+ (R00994, EC 1.1.1.85). Catalysed by 3-isopropylmalate dehydrogenase: BCM40_15495.

## Serine biosynthesis, glycerate-3P => serine (module M00020, partly present)
1. 3-Phospho-D-glycerate <=> 3-Phosphonooxypyruvate. 3-Phospho-D-glycerate + NAD+ <=> 3-Phosphonooxypyruvate + NADH + H+ (R01513, EC 1.1.1.95). Catalysed by D-3-phosphoglycerate dehydrogenase / 2-oxoglutarate reductase: BCM40_02220.
2. 3-Phosphonooxypyruvate <=> O-Phospho-L-serine. Reaction R04173. No gene is listed for this step.
3. O-Phospho-L-serine => L-Serine. O-Phospho-L-serine + H2O <=> L-Serine + Orthophosphate (R00582, EC 3.1.3.3). Catalysed by phosphoserine phosphatase: BCM40_02225.

## Formaldehyde assimilation, ribulose monophosphate pathway (module M00345, partly present)
1. D-Ribulose 5-phosphate + Formaldehyde <=> D-arabino-Hex-3-ulose 6-phosphate. Reaction R05338. No gene is listed for this step.
2. D-arabino-Hex-3-ulose 6-phosphate <=> D-Fructose 6-phosphate. Reaction R05339. No gene is listed for this step.
3. D-Fructose 6-phosphate <=> D-Fructose 1,6-bisphosphate. ATP + D-Fructose 6-phosphate <=> ADP + D-Fructose 1,6-bisphosphate (R00756, EC 2.7.1.11). Catalysed by 6-phosphofructokinase 1: BCM40_09940.
4. D-Fructose 1,6-bisphosphate <=> D-Glyceraldehyde 3-phosphate. D-Fructose 1,6-bisphosphate <=> Glycerone phosphate + D-Glyceraldehyde 3-phosphate (R01068, EC 4.1.2.13). Catalysed by fructose-bisphosphate aldolase, class I: BCM40_12405; fructose-bisphosphate aldolase, class II: BCM40_03115.

## Further reactions
  N-Succinyl-LL-2,6-diaminoheptanedioate => LL-2,6-Diaminoheptanedioate. N-Succinyl-LL-2,6-diaminoheptanedioate + H2O <=> Succinate + LL-2,6-Diaminoheptanedioate (R02734, EC 3.5.1.18). Catalysed by succinyl-diaminopimelate desuccinylase: BCM40_10235, BCM40_11795.
  L-Threonine => 2-Oxobutanoate. L-Threonine <=> 2-Oxobutanoate + Ammonia (R00996, EC 4.3.1.19). Catalysed by threonine dehydratase: BCM40_08490, eutB (BCM40_12135), BCM40_14365.
  L-Arginine => L-Ornithine + Urea. L-Arginine + H2O <=> L-Ornithine + Urea (R00551, EC 3.5.3.1). Catalysed by arginase: BCM40_15225, BCM40_16155.
  O-Phospho-L-homoserine => L-Threonine. O-Phospho-L-homoserine + H2O <=> L-Threonine + Orthophosphate (R01466, EC 4.2.3.1). Catalysed by threonine synthase: BCM40_04370.
  L-Arogenate => L-Phenylalanine. L-Arogenate <=> L-Phenylalanine + H2O + CO2 (R00691, EC 4.2.1.51). Catalysed by prephenate dehydratase: BCM40_09420.
  D-Ribose 5-phosphate => 5-Phospho-alpha-D-ribose 1-diphosphate. ATP + D-Ribose 5-phosphate <=> AMP + 5-Phospho-alpha-D-ribose 1-diphosphate (R01049, EC 2.7.6.1). Catalysed by ribose-phosphate pyrophosphokinase: BCM40_01080, BCM40_15875.
  Pyruvate => Oxaloacetate. ATP + Pyruvate + HCO3- <=> ADP + Orthophosphate + Oxaloacetate (R00344, EC 6.4.1.1). Catalysed by pyruvate carboxylase: BCM40_05190.
  3-Methyl-2-oxobutanoic acid => alpha-Isopropylmalate. alpha-Isopropylmalate + CoA <=> Acetyl-CoA + 3-Methyl-2-oxobutanoic acid + H2O (R01213, EC 2.3.3.13). Catalysed by 2-isopropylmalate synthase: BCM40_15500.
  alpha-Isopropylmalate => (2R,3S)-3-Isopropylmalate. (2R,3S)-3-Isopropylmalate <=> alpha-Isopropylmalate (R10170, EC 4.2.1.33). Catalysed by 3-isopropylmalate/(R)-2-methylmalate dehydratase large subunit: BCM40_15490; 3-isopropylmalate/(R)-2-methylmalate dehydratase small subunit: BCM40_15485.
  (2R,3S)-3-Isopropylmalate => 4-Methyl-2-oxopentanoate. (2R,3S)-3-Isopropylmalate + NAD+ <=> 4-Methyl-2-oxopentanoate + CO2 + NADH + H+ (R10052, EC 1.1.1.85). Catalysed by 3-isopropylmalate dehydrogenase: BCM40_15495.
  L-Aspartate <=> Oxaloacetate. L-Aspartate + 2-Oxoglutarate <=> Oxaloacetate + L-Glutamate (R00355, EC 2.6.1.1). Catalysed by aspartate aminotransferase: BCM40_06435.
  L-Glutamate => L-Glutamine. ATP + L-Glutamate + Ammonia <=> ADP + Orthophosphate + L-Glutamine (R00253, EC 6.3.1.2). Catalysed by glutamine synthetase: BCM40_06005.
  L-Glutamine => L-Glutamate. 2 L-Glutamate + NADP+ <=> L-Glutamine + 2-Oxoglutarate + NADPH + H+ (R00114, EC 1.4.1.13). Catalysed by glutamate synthase (NADPH) large chain: BCM40_01700; glutamate synthase (NADPH) small chain: BCM40_01705.
  Glycine <=> L-Serine. 5,10-Methylenetetrahydrofolate + Glycine + H2O <=> Tetrahydrofolate + L-Serine (R00945, EC 2.1.2.1). Catalysed by glycine hydroxymethyltransferase: BCM40_03180.
  L-Serine => Pyruvate. L-Serine <=> Pyruvate + Ammonia (R00220, EC 4.3.1.17, 4.3.1.19). Catalysed by L-serine dehydratase: BCM40_05595, BCM40_05600; threonine dehydratase: BCM40_08490, eutB, BCM40_14365.
  (S)-1-Pyrroline-5-carboxylate => L-Proline. L-Proline + NAD+ <=> (S)-1-Pyrroline-5-carboxylate + NADH + H+ (R01248, EC 1.5.1.2). Catalysed by pyrroline-5-carboxylate reductase: BCM40_08630.
  O-Phospho-L-serine => L-Cysteine. O-Phospho-L-serine + Hydrogen sulfide <=> L-Cysteine + Orthophosphate (R07274, EC 2.5.1.47). Catalysed by cysteine synthase: BCM40_12235, BCM40_15775.
  L-Histidinol => L-Histidine. L-Histidinol + 2 NAD+ + H2O <=> L-Histidine + 2 NADH + 2 H+ (R01158, EC 1.1.1.23). Catalysed by histidinol dehydrogenase: BCM40_11055.
  L-Leucine <=> 4-Methyl-2-oxopentanoate. L-Leucine + 2-Oxoglutarate <=> 4-Methyl-2-oxopentanoate + L-Glutamate (R01090, EC 2.6.1.42). Catalysed by branched-chain amino acid aminotransferase: BCM40_00465, BCM40_15520.

## Modules complete in this genome
  Valine/isoleucine biosynthesis, pyruvate => valine / 2-oxobutanoate => isoleucine (M00019)
  Cysteine biosynthesis, serine => cysteine (M00021)
  Shikimate pathway, phosphoenolpyruvate + erythrose-4P => chorismate (M00022)
  Histidine biosynthesis, PRPP => histidine (M00026)
  Citrate cycle, first carbon oxidation, oxaloacetate => 2-oxoglutarate (M00010)
  Glycolysis, core module involving three-carbon compounds (M00002)
  PRPP biosynthesis, ribose-5P => PRPP (M00005)
  Lysine biosynthesis, acetyl-DAP pathway, aspartate => lysine (M00525)
  Pentose phosphate pathway, non-oxidative phase, fructose-6P => ribose-5P (M00007)
  Proline biosynthesis, glutamate => proline (M00015)
  Methionine biosynthesis, aspartate => homoserine => methionine (M00017)
  Threonine biosynthesis, aspartate => homoserine => threonine (M00018)
  Isoleucine biosynthesis, threonine => 2-oxobutanoate => isoleucine (M00570)
  Leucine biosynthesis, 2-oxoisovalerate => 2-oxoisocaproate (M00432)
  Cysteine biosynthesis, methionine => cysteine (M00609)
  Arginine biosynthesis, ornithine => arginine (M00844)
